AGORA2 Helicobacter pylori Hp H 24c: Tryptophan metabolism
Organism: Helicobacter pylori Hp H 24c
13 reactions and 20 genes.
Reactions are grouped by the subsystem they have in other AGORA2 strains.

1. Acetyl Coenzyme A C-Acetyltransferase (ACACT1r), EC 2.3.1.9
   2 Acetyl-CoA <-> Acetoacetyl-CoA + CoA  (cytoplasm)
   Genes: AYS49_RS03715 or AYS49_RS03715 or WP_001006832.1
   Rhea 21039; KEGG R00238; MetaNetX MNXR95194

2. 2-Aminomuconate Reductase (AMCOXO), EC 1.5.1.-
   2-aminomuconate(2-) + H2O + H+ + NADPH -> 2-oxoadipate(2-) + NADP+ + Ammonium  (cytoplasm)
   Genes: WP_001169419.1
   KEGG R01938; MetaNetX MNXR95807

3. anthranilate synthase (ANS), EC 4.1.3.27
   chorismate + L-glutamine -> anthranilate + L-glutamate + H+ + Pyruvate  (cytoplasm)
   Genes: 992095.3.1355_2.peg or 992095.3.1356_1.peg
   MetaNetX MNXR32743

4. anthranilate phosphoribosyltransferase (ANPRT), EC 2.4.2.18
   anthranilate + 5-Phospho-alpha-D-ribose 1-diphosphate -> Diphosphate + N-(5-Phospho-D-ribosyl)anthranilate  (cytoplasm)
   Genes: 992095.3.1354_5.peg
   MetaNetX MNXR68365

5. phosphoribosylanthranilate isomerase (PRAI), EC 5.3.1.24
   N-(5-Phospho-D-ribosyl)anthranilate <-> 1-(2-Carboxyphenylamino)-1-deoxy-D-ribulose 5-phosphate  (cytoplasm)
   Genes: 992095.3.1353_9_6.peg
   MetaNetX MNXR4422

6. indole-3-glycerol-phosphate synthase (IGPS), EC 4.1.1.48
   1-(2-Carboxyphenylamino)-1-deoxy-D-ribulose 5-phosphate + H+ -> C-(3-Indolyl)-glycerol 3-phosphate + CO2 + H2O  (cytoplasm)
   Genes: 992095.3.1353_9_6.peg
   MetaNetX MNXR3091

7. tryptophan synthase (indoleglycerol phosphate) (TRPS1), EC 4.2.1.20
   C-(3-Indolyl)-glycerol 3-phosphate + L-serine -> Glyceraldehyde 3-phosphate + H2O + L-tryptophan  (cytoplasm)
   Genes: 992095.3.1351_10.peg or 992095.3.1352_11.peg
   MetaNetX MNXR7565

8. (1S,2R)-1-C-(indol-3-yl)glycerol 3-phosphate (TRPS3r), EC 4.2.1.20
   C-(3-Indolyl)-glycerol 3-phosphate <-> Glyceraldehyde 3-phosphate + Indole  (cytoplasm)
   Genes: (AYS49_RS06530 and AYS49_RS06535) or AYS49_RS01170
   MetaNetX MNXR9546

9. tryptophan synthase (indole) (TRPS2), EC 4.2.1.122, 4.2.1.20
   Indole + L-serine -> H2O + L-tryptophan  (cytoplasm)
   Genes: (AYS49_RS06530 and AYS49_RS06535) or AYS49_RS01170

10. anthranilate synthase 2 (ANS2), EC 4.1.3.27
   chorismate + Ammonium -> anthranilate + H2O + H+ + Pyruvate  (cytoplasm)
   Genes: AYS49_RS06550 and AYS49_RS06555
   MetaNetX MNXR81688

11. 5-(2-Formylethyl)-4,6-dihydroxypicolinate: NADP+ Oxidoreductase (FEDHPNTOR)
   5-(beta-Formylethyl)-4,6-dihydroxypicolinate + H2O + NADP+ <-> 5-(beta-Carboxyethyl)-4,6-dihydroxypicolinate + 2 H+ + NADPH  (cytoplasm)
   Genes: AYS49_RS06050 or WP_000860875.1

12. 5-(2-Formylethyl)-4,6-dihydroxypicolinate: NAD+ Oxidoreductase (FEDHPOR)
   5-(beta-Formylethyl)-4,6-dihydroxypicolinate + H2O + NAD+ <-> 5-(beta-Carboxyethyl)-4,6-dihydroxypicolinate + 2 H+ + NADH  (cytoplasm)
   Genes: AYS49_RS06050 or WP_000860875.1

13. Catalase (HMR_4227), EC 1.11.1.6
   2 3-hydroxyanthranilate + 4 O2 -> Cinnavalininate + 2 Hydrogen peroxide + 4 H+ + 2 superoxide  (cytoplasm)
   Genes: AYS49_RS02615 or WP_000247319.1 or AYS49_RS05510 or WP_000719599.1
   KEGG R02670

Genes: AYS49_RS03715, WP_001006832.1, WP_001169419.1, 992095.3.1354_5.peg, 992095.3.1355_2.peg, 992095.3.1356_1.peg, AYS49_RS06550, AYS49_RS06555, AYS49_RS06050, WP_000860875.1, AYS49_RS02615, WP_000247319.1, AYS49_RS05510, WP_000719599.1, 992095.3.1353_9_6.peg, 992095.3.1351_10.peg, 992095.3.1352_11.peg, AYS49_RS06530, AYS49_RS06535, AYS49_RS01170